Starch and sucrose metabolism in Bacteroides fragilis HMW 615
Subsystem of AGORA2 Bacteroides fragilis HMW 615, a genome-scale metabolic model of Bacteroides fragilis HMW 615, version 2.01. It holds 32 reactions and 54 genes.

1. Alpha-Amylase, Extracellular (Strch1 -> Strch2), periplasmatic
   8 H2O + starch, structure 1 (1,6-{7[1,4-Glc], 4[1,4-Glc]}) → 8 D-glucose + starch, structure 2 (1,6-{2[1,4-Glc], [1,4-Glc]})  (periplasm)

2. Oligo-1, 6-Glucosidase (Strch2 ->Strch3), Extracellular, periplasmatic
   H2O + starch, structure 2 (1,6-{2[1,4-Glc], [1,4-Glc]}) → D-glucose + Maltose  (periplasm)

3. Alpha-Amylase, Extracellular (Glygn2 -> Glygn4), periplasmatic
   glycogen, structure 2 (glycogenin-1,6-{7[1,4-Glc], 4[1,4-Glc]}) + 8 H2O → 8 D-glucose + glycogen, structure 4 (glycogenin-1,6-{2[1,4-Glc], [1,4-Glc]})  (periplasm)

4. Oligo-1, 6-Glucosidase (Glygn4 -> Glygn5), Extracellular, periplasmatic
   glycogen, structure 4 (glycogenin-1,6-{2[1,4-Glc], [1,4-Glc]}) + H2O → D-glucose + glycogen, structure 5 (glycogenin-2[1,4-Glc])  (periplasm)

5. Glucoamylase, Extracellular (Glygn5 -> Malt), periplasmatic
   glycogen, structure 5 (glycogenin-2[1,4-Glc]) + H2O → Tyr-194 of apo-glycogenin protein (primer for glycogen synthesis) + Maltose  (periplasm)

6. Amylopectin hydrolysis, periplasmatic
   Amylopectin, 900 repeat units + 299 H2O → 300 maltotriose  (periplasm)

7. amylose hydrolysis by alpha-1,4-amylase, periplasmatic
   amylose (n=300 repeat units, alpha-1,4-glc) + 199 H2O → 100 D-glucose + 100 Maltose  (periplasm)

8. 1,4-beta-D-Glucan glucohydrolase
   Celloheptaose + H2O ⇌ Cellohexaose + D-glucose  (cytosol)
   Genes: HMPREF1204_RS19425 or HMPREF1204_RS19390 or WP_005785016.1 or WP_005796113.1

9. 1,4-beta-D-Glucan glucohydrolase
   Cellohexaose + H2O ⇌ Cellopentaose + D-glucose  (cytosol)
   Genes: WP_005785016.1 or WP_005796113.1 or HMPREF1204_RS19425 or HMPREF1204_RS19390

10. 1,4-beta-D-Glucan glucohydrolase
   Cellopentaose + H2O ⇌ Cellotetraose + D-glucose  (cytosol)
   Genes: WP_005785016.1 or WP_005796113.1 or HMPREF1204_RS19425 or HMPREF1204_RS19390

11. 1,4-beta-D-Glucan glucohydrolase
   Cellotetraose + H2O ⇌ Cellotriose + D-glucose  (cytosol)
   Genes: HMPREF1204_RS19425 or HMPREF1204_RS19390 or WP_005785016.1 or WP_005796113.1

12. Cellotriose glucohydrolase
   Cellotriose + H2O ⇌ cellobiose + D-glucose  (cytosol)
   Genes: HMPREF1204_RS19390 or HMPREF1204_RS19425 or WP_005796113.1 or WP_005785016.1

13. 1,4-beta-D-Glucan glucohydrolase, EC 3.2.1.21
   cellobiose + H2O → 2 D-glucose  (cytosol)
   Genes: (HMPREF1204_RS17280 or HMPREF1204_RS10965 or HMPREF1204_RS02555 or HMPREF1204_RS19360 or HMPREF1204_RS19830 or WP_005813766.1 or HMPREF1204_RS19400 or WP_005813146.1 or WP_032534481.1 or HMPREF1204_RS10990) or (HMPREF1204_RS04325 or WP_032496660.1 or WP_005817025.1) or (WP_005785016.1 or WP_005796113.1 or HMPREF1204_RS19425 or HMPREF1204_RS19390)
   MetaNetX MNXR6106

14. D Glucose 1 phosphate D glucose 1 phosphate 6 phosphotransferase
   2 D-Glucose 1-phosphate + H+ ⇌ Alpha-D-Glucose 1,6-bisphosphate + D-glucose  (cytosol)
   Genes: WP_005815385.1
   MetaNetX MNXR93696

15. beta-glucosidase (methyl-alpha-D-glucoside), EC 3.2.1.21
   H2O + alpha-Methyl-D-glucoside ⇌ D-glucose + methanol  (cytosol)
   Genes: HMPREF1204_RS19830 or WP_005813766.1 or HMPREF1204_RS10965 or HMPREF1204_RS17280 or HMPREF1204_RS19360 or HMPREF1204_RS02555 or WP_032534481.1 or HMPREF1204_RS10990 or HMPREF1204_RS19400 or WP_005813146.1
   MetaNetX MNXR94312

16. beta-glucosidase, EC 3.2.1.21
   H2O + beta-Methylglucoside ⇌ D-glucose + methanol  (cytosol)
   Genes: HMPREF1204_RS19400 or WP_005813146.1 or WP_032534481.1 or HMPREF1204_RS10990 or HMPREF1204_RS17280 or HMPREF1204_RS10965 or HMPREF1204_RS19360 or HMPREF1204_RS02555 or HMPREF1204_RS19830 or WP_005813766.1
   MetaNetX MNXR94313

17. Maltose phosphorylase, EC 2.4.1.8
   Maltose + phosphate ⇌ beta D-Glucose 1-phosphate + D-glucose  (cytosol)
   Genes: (HMPREF1204_RS12145 and (WP_005814918.1 or HMPREF1204_RS12145)) or WP_005815152.1
   MetaNetX MNXR93724

18. alpha,alpha-Trehalose:orthophosphate beta-D-glucosyltransferase, EC 2.4.1.64
   phosphate + Trehalose ⇌ beta D-Glucose 1-phosphate + D-glucose  (cytosol)
   Genes: HMPREF1204_RS12145 and (HMPREF1204_RS12145 or WP_005814918.1)
   MetaNetX MNXR93767

19. Sucrose:sucrose 1F-beta-D-fructosyltransferase
   2 Sucrose ⇌ 1F-beta-D-Fructosylsucrose + D-glucose  (cytosol)
   Genes: WP_005814705.1 or HMPREF1204_RS13040

20. Maltodextrin glucosidase (dextrin), EC 3.2.1.20
   Dextrin + 5 H2O → 6 D-glucose  (cytosol)
   MetaNetX MNXR94314

21. glycogen phosphorylase
   Glycogen + phosphate → D-Glucose 1-phosphate  (cytosol)
   Genes: HMPREF1204_RS10210
   MetaNetX MNXR93939

22. 3 phospho D glyceroyl phosphate alpha D glucose 1 phosphate 6 phosphotransferase
   3-Phospho-D-glyceroyl phosphate + D-Glucose 1-phosphate → 3-Phospho-D-glycerate + Alpha-D-Glucose 1,6-bisphosphate  (cytosol)
   Genes: WP_005779516.1 or WP_005790668.1 or HMPREF1204_RS16815 or HMPREF1204_RS02905

23. Glucose-1-phosphate cytidylyltransferase (EC 2.7.7.33)
   CTP + D-Glucose 1-phosphate + H+ ⇌ CDPglucose + Diphosphate  (cytosol)
   Genes: HMPREF1204_RS05515 or WP_005816687.1
   MetaNetX MNXR71287

24. Maltodextrin Glucosidase (Maltotriose), EC 3.2.1.20
   H2O + maltotriose → D-glucose + Maltose  (cytosol)
   MetaNetX MNXR101619

25. Amylomaltase (maltotriose), EC 2.4.1.25
   Maltose + maltotriose → D-glucose + Maltotetraose  (cytosol)
   Genes: HMPREF1204_RS02515
   MetaNetX MNXR94163

26. Amylomaltase (maltotetraose), EC 2.4.1.25
   Maltose + Maltotetraose → D-glucose + maltopentaose  (cytosol)
   Genes: HMPREF1204_RS02515
   MetaNetX MNXR94164

27. Amylomaltase (maltopentaose), EC 2.4.1.25
   Maltose + maltopentaose → D-glucose + Maltohexaose  (cytosol)
   Genes: HMPREF1204_RS02515
   MetaNetX MNXR94165

28. Amylomaltase (maltohexaose), EC 2.4.1.25
   Maltose + Maltohexaose → D-glucose + maltoheptaose  (cytosol)
   Genes: HMPREF1204_RS02515
   MetaNetX MNXR94166

29. Alpha-Glucosidase, EC 3.2.1.20
   H2O + Maltose → 2 D-glucose  (cytosol)
   Genes: (HMPREF1204_RS13855 or WP_005816448.1 or HMPREF1204_RS18235 or WP_005814490.1 or HMPREF1204_RS12890 or HMPREF1204_RS06360 or WP_005797740.1 or WP_005812907.1) or (HMPREF1204_RS06620 or HMPREF1204_RS20750 or HMPREF1204_RS06180) or (WP_005796700.1 or HMPREF1204_RS17315)
   KEGG R00028; MetaNetX MNXR101350

30. maltose O-acetyltransferase, EC 2.3.1.79
   Acetyl-CoA + Maltose ⇌ Acetyl-maltose + CoA  (cytosol)
   Genes: HMPREF1204_RS00490 or HMPREF1204_RS07335 or WP_005814292.1 or HMPREF1204_RS14020 or WP_005814464.1 or HMPREF1204_RS21235 or HMPREF1204_RS01865
   MetaNetX MNXR3392

31. maltose trehalose isomerase, EC 5.4.99.16
   Trehalose ⇌ Maltose  (cytosol)
   Genes: WP_005790883.1 or HMPREF1204_RS02660
   MetaNetX MNXR3648

32. Alpha, Alpha-Trehalase, EC 3.2.1.28
   H2O + Trehalose → 2 D-glucose  (cytosol)
   Genes: WP_032534492.1
   KEGG R06103; MetaNetX MNXR95163

Genes: WP_005785016.1, WP_005796113.1, HMPREF1204_RS19425, HMPREF1204_RS19390, HMPREF1204_RS02515, HMPREF1204_RS17280, HMPREF1204_RS10965, HMPREF1204_RS02555, HMPREF1204_RS19360, HMPREF1204_RS19830, WP_005813766.1, HMPREF1204_RS19400, WP_005813146.1, WP_032534481.1, HMPREF1204_RS10990, HMPREF1204_RS04325, WP_032496660.1, WP_005817025.1, WP_005779516.1, WP_005790668.1, HMPREF1204_RS16815, HMPREF1204_RS02905, HMPREF1204_RS05515, WP_005816687.1, WP_005815385.1, HMPREF1204_RS10210, HMPREF1204_RS13855, WP_005816448.1, HMPREF1204_RS18235, WP_005814490.1, HMPREF1204_RS12890, HMPREF1204_RS06360, WP_005797740.1, WP_005812907.1, HMPREF1204_RS06620, HMPREF1204_RS20750, HMPREF1204_RS06180, WP_005796700.1, HMPREF1204_RS17315, HMPREF1204_RS00490, HMPREF1204_RS07335, WP_005814292.1, HMPREF1204_RS14020, WP_005814464.1, HMPREF1204_RS21235, HMPREF1204_RS01865, HMPREF1204_RS12145, WP_005814918.1, WP_005815152.1, WP_005790883.1, HMPREF1204_RS02660, WP_005814705.1, HMPREF1204_RS13040, WP_032534492.1